BiGGr 562_34086: Transport, Outer Membrane Porin (part 2 of 2)
Organism: Escherichia coli (genome 562.34086)
268 reactions and 9 genes.
The model file names no subsystems; reactions are grouped by the subsystem or pathway that their identifiers have in BiGG, VMH, KEGG or MetaCyc, so a group may be only a fragment of its pathway.

135. N-Acetyl-D-glucosamine transport via diffusion (extracellular to periplasm) (ACGAtex)
   N-acetyl-D-glucosamine [extracellular space] <-> N-acetyl-D-glucosamine [periplasm]
   Genes: NAKBLPNE_00144 or NAKBLPNE_03055 or NAKBLPNE_03635 or NAKBLPNE_02922

136. L-methionine transport via diffusion (extracellular to periplasm) (METtex)
   L-methionine [extracellular space] <-> L-methionine [periplasm]
   Genes: NAKBLPNE_00144 or NAKBLPNE_03055 or NAKBLPNE_03635 or NAKBLPNE_02922

137. mannitol transport via diffusion (extracellular to periplasm) (MNLtex)
   D-mannitol [extracellular space] <-> D-mannitol [periplasm]
   Genes: NAKBLPNE_03635 or NAKBLPNE_02922 or NAKBLPNE_00144 or NAKBLPNE_03055

138. glucose 6-phosphate transport via diffusion (extracellular to periplasm) (G6Ptex)
   D-glucopyranose 6-phosphate(2-) [extracellular space] <-> D-glucopyranose 6-phosphate(2-) [periplasm]
   Genes: NAKBLPNE_00144 or NAKBLPNE_03055 or NAKBLPNE_03635 or NAKBLPNE_02922

139. sodium transport via diffusion (extracellular to periplasm) (NAtex)
   sodium(1+) [extracellular space] <-> sodium(1+) [periplasm]
   Genes: NAKBLPNE_00144 or NAKBLPNE_03055 or NAKBLPNE_03635 or NAKBLPNE_02922

140. molybdate transport via diffusion (extracellular to periplasm) (MOBDtex)
   molybdate [extracellular space] <-> molybdate [periplasm]
   Genes: NAKBLPNE_00144 or NAKBLPNE_03055 or NAKBLPNE_03635 or NAKBLPNE_02922

141. nickel transport via diffusion (extracellular to periplasm) (NI2tex)
   nickel(2+) [extracellular space] <-> nickel(2+) [periplasm]
   Genes: NAKBLPNE_00144 or NAKBLPNE_03055 or NAKBLPNE_03635 or NAKBLPNE_02922

142. Nicotinic acid transport via diffusion (extracellular to periplasm) (NACtex)
   nicotinate [extracellular space] <-> nicotinate [periplasm]
   Genes: NAKBLPNE_00144 or NAKBLPNE_03055 or NAKBLPNE_03635 or NAKBLPNE_02922

143. ammonia transport via diffusion (extracellular to periplasm) (NH4tex)
   ammonium [extracellular space] <-> ammonium [periplasm]
   Genes: NAKBLPNE_03635 or NAKBLPNE_02922 or NAKBLPNE_00144 or NAKBLPNE_03055

144. hydrogen peroxide transport via diffusion (external) (H2O2tex)
   hydrogen peroxide [extracellular space] <-> hydrogen peroxide [periplasm]
   Genes: NAKBLPNE_00144 or NAKBLPNE_03055 or NAKBLPNE_03635 or NAKBLPNE_02922

145. adenine transport via diffusion (extracellular to periplasm) (ADEtex)
   adenine [extracellular space] <-> adenine [periplasm]
   Genes: NAKBLPNE_00144 or NAKBLPNE_03055 or NAKBLPNE_03635 or NAKBLPNE_02922

146. arsenite transport via diffusion (extracellular to periplasm) (ASO3tex)
   arsenite(3-) [extracellular space] <-> arsenite(3-) [periplasm]
   Genes: NAKBLPNE_00144 or NAKBLPNE_03055 or NAKBLPNE_03635 or NAKBLPNE_02922

147. agmatine transport via diffusion (extracellular to periplasm) (AGMtex)
   agmatinium(2+) [extracellular space] <-> agmatinium(2+) [periplasm]
   Genes: NAKBLPNE_00144 or NAKBLPNE_03055 or NAKBLPNE_03635 or NAKBLPNE_02922

148. L-alanine transport via diffusion (extracellular to periplasm) (ALAtex)
   L-alanine [extracellular space] <-> L-alanine [periplasm]
   Genes: NAKBLPNE_00144 or NAKBLPNE_03635 or NAKBLPNE_02922 or NAKBLPNE_03055

149. beta-alanine transport via diffusion (extracellular to periplasm) (BALAtex)
   beta-alanine [extracellular space] <-> beta-alanine [periplasm]
   Genes: NAKBLPNE_00144 or NAKBLPNE_03055 or NAKBLPNE_03635 or NAKBLPNE_02922

150. D-Alanine transport via diffusion (extracellular to periplasm) (DALAtex)
   D-alanine [extracellular space] <-> D-alanine [periplasm]
   Genes: NAKBLPNE_00144 or NAKBLPNE_03055 or NAKBLPNE_03635 or NAKBLPNE_02922

151. 2-O-alpha-mannosyl-D-glycerate transport via diffusion (extracellular to periplasm) (MANGLYCtex)
   2-(alpha-D-mannosyl)-D-glycerate [extracellular space] <-> 2-(alpha-D-mannosyl)-D-glycerate [periplasm]
   Genes: NAKBLPNE_00144 or NAKBLPNE_03055 or NAKBLPNE_03635 or NAKBLPNE_02922

152. AMP transport via diffusion (extracellular to periplasm) (AMPtex)
   adenosine 5'-monophosphate(2-) [extracellular space] <-> adenosine 5'-monophosphate(2-) [periplasm]
   Genes: NAKBLPNE_02922 or NAKBLPNE_00144 or NAKBLPNE_03055 or NAKBLPNE_03635

153. D-fructuronate transport via diffusion (extracellular) (FRUURtex)
   D-fructofuranuronate [extracellular space] <-> D-fructofuranuronate [periplasm]
   Genes: NAKBLPNE_00144 or NAKBLPNE_03055 or NAKBLPNE_03635 or NAKBLPNE_02922

154. L-arabinose transport via diffusion (extracellular to periplasm) (ARBtex)
   aldehydo-L-arabinose [extracellular space] <-> aldehydo-L-arabinose [periplasm]
   Genes: NAKBLPNE_00144 or NAKBLPNE_03055 or NAKBLPNE_03635 or NAKBLPNE_02922

155. L-arginine transport via diffusion (extracellular to periplasm) (ARGtex)
   L-argininium(1+) [extracellular space] <-> L-argininium(1+) [periplasm]
   Genes: NAKBLPNE_00144 or NAKBLPNE_03055 or NAKBLPNE_03635 or NAKBLPNE_02922

156. L-ascorbate transport via diffusion (extracellular to periplasm) (ASCBtex)
   L-ascorbic acid [extracellular space] <-> L-ascorbic acid [periplasm]
   Genes: NAKBLPNE_00144 or NAKBLPNE_03055 or NAKBLPNE_03635 or NAKBLPNE_02922

157. D-glycerate transport via diffusion (extracellular to periplasm) (GLYCAtex)
   D-glycerate [extracellular space] <-> D-glycerate [periplasm]
   Genes: NAKBLPNE_00144 or NAKBLPNE_03055 or NAKBLPNE_03635 or NAKBLPNE_02922

158. Butyrate transport via diffusion (extracellular to periplasm) (BUTtex)
   butyrate [extracellular space] <-> butyrate [periplasm]
   Genes: NAKBLPNE_00144 or NAKBLPNE_03055 or NAKBLPNE_03635 or NAKBLPNE_02922

159. choline transport via diffusion (extracellular to periplasm) (CHLtex)
   choline [extracellular space] <-> choline [periplasm]
   Genes: NAKBLPNE_00144 or NAKBLPNE_03055 or NAKBLPNE_03635 or NAKBLPNE_02922

160. S-methyl-L-methionine transport via diffusion (extracellular to periplasm) (MMETtex)
   S-methyl-L-methionine [extracellular space] <-> S-methyl-L-methionine [periplasm]
   Genes: NAKBLPNE_00144 or NAKBLPNE_03055 or NAKBLPNE_03635 or NAKBLPNE_02922

161. iron (III) transport via diffusion (extracellular to periplasm) (FE3tex)
   iron(3+) [extracellular space] <-> iron(3+) [periplasm]
   Genes: NAKBLPNE_00144 or NAKBLPNE_03055 or NAKBLPNE_03635 or NAKBLPNE_02922

162. magnesium (Mg+2) transport via diffusion (extracellular to periplasm) (MG2tex)
   magnesium(2+) [extracellular space] <-> magnesium(2+) [periplasm]
   Genes: NAKBLPNE_00144 or NAKBLPNE_03055 or NAKBLPNE_03635 or NAKBLPNE_02922

163. zinc (Zn+2) transport via diffusion (extracellular to periplasm) (Zn2tex)
   zinc(2+) [extracellular space] <-> zinc(2+) [periplasm]
   Genes: NAKBLPNE_00144 or NAKBLPNE_03055 or NAKBLPNE_03635 or NAKBLPNE_02922

164. cadmium (Cd+2) transport via diffusion (extracellular to periplasm) (CD2tex)
   cadmium(2+) [extracellular space] <-> cadmium(2+) [periplasm]
   Genes: NAKBLPNE_00144 or NAKBLPNE_03055 or NAKBLPNE_03635 or NAKBLPNE_02922

165. CO2 transport via diffusion (extracellular to periplasm) (CO2tex)
   CO2 [extracellular space] <-> CO2 [periplasm]
   Genes: NAKBLPNE_00144 or NAKBLPNE_03055 or NAKBLPNE_03635 or NAKBLPNE_02922

166. L-carnitine transport via diffusion (extracellular to periplasm) (CRNtex)
   (R)-carnitine [extracellular space] <-> (R)-carnitine [periplasm]
   Genes: NAKBLPNE_00144 or NAKBLPNE_03055 or NAKBLPNE_03635 or NAKBLPNE_02922

167. cobalt (Co+2) transport via diffusion (extracellular to periplasm) (COBALT2tex)
   cobalt(2+) [extracellular space] <-> cobalt(2+) [periplasm]
   Genes: NAKBLPNE_00144 or NAKBLPNE_03055 or NAKBLPNE_03635 or NAKBLPNE_02922

168. deoxyinosine transport via diffusion (extracellular to periplasm) (DINStex)
   2'-deoxyinosine [extracellular space] <-> 2'-deoxyinosine [periplasm]
   Genes: NAKBLPNE_00144 or NAKBLPNE_03055 or NAKBLPNE_03635 or NAKBLPNE_02922

169. dIMP transport via diffusion (extracellular to periplasm) (DIMPtex)
   2'-deoxyinosine 5'-phosphate(2-) [extracellular space] <-> 2'-deoxyinosine 5'-phosphate(2-) [periplasm]
   Genes: NAKBLPNE_00144 or NAKBLPNE_03055 or NAKBLPNE_03635 or NAKBLPNE_02922

170. Dimethyl sulfide transport via diffusion (extracellular to periplasm) (DMStex)
   dimethyl sulfide [extracellular space] <-> dimethyl sulfide [periplasm]
   Genes: NAKBLPNE_00144 or NAKBLPNE_03055 or NAKBLPNE_03635 or NAKBLPNE_02922

171. cytosine transport via diffusion (extracellular to periplasm) (CSNtex)
   cytosine [extracellular space] <-> cytosine [periplasm]
   Genes: NAKBLPNE_00144 or NAKBLPNE_03055 or NAKBLPNE_03635 or NAKBLPNE_02922

172. Cyanate transport via diffusion (extracellular to periplasm) (CYNTtex)
   cyanate [extracellular space] <-> cyanate [periplasm]
   Genes: NAKBLPNE_02922 or NAKBLPNE_00144 or NAKBLPNE_03055 or NAKBLPNE_03635

173. mercury (Hg+2) transport via diffusion (extracellular to periplasm) (HG2tex)
   mercury(2+) [extracellular space] <-> mercury(2+) [periplasm]
   Genes: NAKBLPNE_00144 or NAKBLPNE_03055 or NAKBLPNE_03635 or NAKBLPNE_02922

174. xanthosine transport via diffusion (extracellular to periplasm) (XTSNtex)
   xanthosine [extracellular space] <-> xanthosine [periplasm]
   Genes: NAKBLPNE_00144 or NAKBLPNE_03055 or NAKBLPNE_03635 or NAKBLPNE_02922

175. L-cysteine transport via diffusion (extracellular to periplasm) (CYStex)
   L-cysteine zwitterion [extracellular space] <-> L-cysteine zwitterion [periplasm]
   Genes: NAKBLPNE_00144 or NAKBLPNE_03055 or NAKBLPNE_03635 or NAKBLPNE_02922

176. cytidine transport via diffusion (extracellular to periplasm) (CYTDtex)
   cytidine [extracellular space] <-> cytidine [periplasm]
   Genes: NAKBLPNE_00144 or NAKBLPNE_03055 or NAKBLPNE_03635 or NAKBLPNE_02922

177. Dihydroxyacetone transport via diffusion (extracellular to periplasm) (DHAtex)
   dihydroxyacetone [extracellular space] <-> dihydroxyacetone [periplasm]
   Genes: NAKBLPNE_00144 or NAKBLPNE_03055 or NAKBLPNE_03635 or NAKBLPNE_02922

178. ethanol transport via diffusion (extracellular to periplasm) (ETOHtex)
   ethanol [extracellular space] <-> ethanol [periplasm]
   Genes: NAKBLPNE_00144 or NAKBLPNE_03055 or NAKBLPNE_03635 or NAKBLPNE_02922

179. Decanoate transport via diffusion (extracellular to periplasm) (DCAtex)
   decanoate [extracellular space] <-> decanoate [periplasm]
   Genes: NAKBLPNE_00144 or NAKBLPNE_03055 or NAKBLPNE_03635 or NAKBLPNE_02922

180. acetoacetate transport via diffusion (extracellular to periplasm) (ACACtex)
   acetoacetate [extracellular space] <-> acetoacetate [periplasm]
   Genes: NAKBLPNE_00144 or NAKBLPNE_03055 or NAKBLPNE_03635 or NAKBLPNE_02922

181. deoxyguanosine transport via diffusion (extracellular to periplasm) (DGSNtex)
   2'-deoxyguanosine [extracellular space] <-> 2'-deoxyguanosine [periplasm]
   Genes: NAKBLPNE_00144 or NAKBLPNE_03055 or NAKBLPNE_03635 or NAKBLPNE_02922

182. h2s transport via diffusion (extracellular to periplasm) (H2Stex)
   hydrogen sulfide [extracellular space] <-> hydrogen sulfide [periplasm]
   Genes: NAKBLPNE_03635 or NAKBLPNE_02922 or NAKBLPNE_00144 or NAKBLPNE_03055

183. tyramine transport via diffusion (extracellular to periplasm) (TYMtex)
   tyraminium [extracellular space] <-> tyraminium [periplasm]
   Genes: NAKBLPNE_00144 or NAKBLPNE_03055 or NAKBLPNE_03635 or NAKBLPNE_02922

184. CMP transport via diffusion (extracellular to periplasm) (CMPtex)
   cytidine 5'-monophosphate(2-) [extracellular space] <-> cytidine 5'-monophosphate(2-) [periplasm]
   Genes: NAKBLPNE_00144 or NAKBLPNE_03055 or NAKBLPNE_03635 or NAKBLPNE_02922

185. dUMP transport via diffusion (extracellular to periplasm) (DUMPtex)
   dUMP(2-) [extracellular space] <-> dUMP(2-) [periplasm]
   Genes: NAKBLPNE_00144 or NAKBLPNE_03055 or NAKBLPNE_03635 or NAKBLPNE_02922

186. XMP transport via diffusion (extracellular to periplasm) (XMPtex)
   5'-xanthylate(2-) [extracellular space] <-> 5'-xanthylate(2-) [periplasm]
   Genes: NAKBLPNE_00144 or NAKBLPNE_03055 or NAKBLPNE_03635 or NAKBLPNE_02922

187. formaldehyde transport via diffusion (extracellular to periplasm) (FALDtex)
   formaldehyde [extracellular space] <-> formaldehyde [periplasm]
   Genes: NAKBLPNE_00144 or NAKBLPNE_03055 or NAKBLPNE_03635 or NAKBLPNE_02922

188. copper (Cu+2) transport via diffusion (extracellular to periplasm) (CU2tex)
   copper(2+) [extracellular space] <-> copper(2+) [periplasm]
   Genes: NAKBLPNE_03635 or NAKBLPNE_02922 or NAKBLPNE_00144 or NAKBLPNE_03055

189. chloride (Cl-1) transport via diffusion (extracellular to periplasm) (CLtex)
   chloride [extracellular space] <-> chloride [periplasm]
   Genes: NAKBLPNE_00144 or NAKBLPNE_03055 or NAKBLPNE_03635 or NAKBLPNE_02922

190. D-cysteine transport via diffusion (extracellular to periplasm) (CYSDtex)
   D-cysteine zwitterion [extracellular space] <-> D-cysteine zwitterion [periplasm]
   Genes: NAKBLPNE_00144 or NAKBLPNE_03055 or NAKBLPNE_03635 or NAKBLPNE_02922

191. GMP transport via diffusion (extracellular to periplasm) (GMPtex)
   guanosine 5'-monophosphate(2-) [extracellular space] <-> guanosine 5'-monophosphate(2-) [periplasm]
   Genes: NAKBLPNE_02922 or NAKBLPNE_00144 or NAKBLPNE_03055 or NAKBLPNE_03635

192. IMP transport via diffusion (extracellular to periplasm) (IMPtex)
   IMP(2-) [extracellular space] <-> IMP(2-) [periplasm]
   Genes: NAKBLPNE_00144 or NAKBLPNE_03055 or NAKBLPNE_03635 or NAKBLPNE_02922

193. glycero-3-phospho-1-inositol transport via diffusion (extracellular to periplasm) (G3PItex)
   1-(sn-glycero-3-O-phosphonato)-1D-myo-inositol [extracellular space] <-> 1-(sn-glycero-3-O-phosphonato)-1D-myo-inositol [periplasm]
   Genes: NAKBLPNE_00144 or NAKBLPNE_03055 or NAKBLPNE_03635 or NAKBLPNE_02922

194. glycerophoglycerol transport via diffusion (extracellular to periplasm) (G3PGtex)
   sn-glycero-3-phosphoglycerol(1-) [extracellular space] <-> sn-glycero-3-phosphoglycerol(1-) [periplasm]
   Genes: NAKBLPNE_00144 or NAKBLPNE_03055 or NAKBLPNE_03635 or NAKBLPNE_02922

195. glycero-3-phosphoethanolamine transport via diffusion (extracellular to periplasm) (G3PEtex)
   glycerophosphatidylethanolamine [extracellular space] <-> glycerophosphatidylethanolamine [periplasm]
   Genes: NAKBLPNE_03055 or NAKBLPNE_03635 or NAKBLPNE_02922 or NAKBLPNE_00144

196. glycero-3-phosphocholine transport via diffusion (extracellular to periplasm) (G3PCtex)
   choline alfoscerate [extracellular space] <-> choline alfoscerate [periplasm]
   Genes: NAKBLPNE_00144 or NAKBLPNE_03055 or NAKBLPNE_03635 or NAKBLPNE_02922

197. UMP transport via diffusion (extracellular to periplasm) (UMPtex)
   uridine 5'-monophosphate(2-) [extracellular space] <-> uridine 5'-monophosphate(2-) [periplasm]
   Genes: NAKBLPNE_03055 or NAKBLPNE_03635 or NAKBLPNE_02922 or NAKBLPNE_00144

198. D-glucose 1-phosphate transport via diffusion (G1Ptex)
   D-glucopyranose 1-phosphate(2-) [extracellular space] <-> D-glucopyranose 1-phosphate(2-) [periplasm]
   Genes: NAKBLPNE_00144 or NAKBLPNE_03055 or NAKBLPNE_03635 or NAKBLPNE_02922

199. shikimate transport via diffusion (extracellular to periplasm) (SKMtex)
   shikimate [extracellular space] <-> shikimate [periplasm]
   Genes: NAKBLPNE_00144 or NAKBLPNE_03055 or NAKBLPNE_03635 or NAKBLPNE_02922

200. Manganese (Mn+2) transport via diffusion (extracellular to periplasm) (MNtex)
   manganese(2+) [extracellular space] <-> manganese(2+) [periplasm]
   Genes: NAKBLPNE_00144 or NAKBLPNE_03055 or NAKBLPNE_03635 or NAKBLPNE_02922

201. D-galactose 1-phosphate transport via diffusion (extracellular to periplasm) (GAL1Ptex)
   alpha-D-galactose 1-phosphate(2-) [extracellular space] <-> alpha-D-galactose 1-phosphate(2-) [periplasm]
   Genes: NAKBLPNE_00144 or NAKBLPNE_03055 or NAKBLPNE_03635 or NAKBLPNE_02922

202. superoxide anion transport via diffusion (extracellular to periplasm) (O2Stex)
   superoxide [extracellular space] <-> superoxide [periplasm]
   Genes: NAKBLPNE_03635 or NAKBLPNE_02922 or NAKBLPNE_00144 or NAKBLPNE_03055

203. L-homoserine transport via diffusion (extracellular to periplasm) (HOMtex)
   L-homoserine [extracellular space] <-> L-homoserine [periplasm]
   Genes: NAKBLPNE_00144 or NAKBLPNE_03055 or NAKBLPNE_03635 or NAKBLPNE_02922

204. SO2 transport via diffusion (extracellular to periplasm) (SO2tex)
   sulfur dioxide [extracellular space] <-> sulfur dioxide [periplasm]
   Genes: NAKBLPNE_00144 or NAKBLPNE_03055 or NAKBLPNE_03635 or NAKBLPNE_02922

205. dAMP transport via diffusion (extracellular to periplasm) (DAMPtex)
   2'-deoxyadenosine 5'-monophosphate(2-) [extracellular space] <-> 2'-deoxyadenosine 5'-monophosphate(2-) [periplasm]
   Genes: NAKBLPNE_00144 or NAKBLPNE_03055 or NAKBLPNE_03635 or NAKBLPNE_02922

206. dCMP transport via diffusion (extracellular to periplasm) (DCMPtex)
   2'-deoxycytosine 5'-monophosphate(2-) [extracellular space] <-> 2'-deoxycytosine 5'-monophosphate(2-) [periplasm]
   Genes: NAKBLPNE_00144 or NAKBLPNE_03055 or NAKBLPNE_03635 or NAKBLPNE_02922

207. dGMP transport via diffusion (extracellular to periplasm) (DGMPtex)
   2'-deoxyguanosine 5'-monophosphate(2-) [extracellular space] <-> 2'-deoxyguanosine 5'-monophosphate(2-) [periplasm]
   Genes: NAKBLPNE_00144 or NAKBLPNE_03055 or NAKBLPNE_03635 or NAKBLPNE_02922

208. dTMP transport via diffusion (extracellular to periplasm) (DTMPtex)
   dTMP(2-) [extracellular space] <-> dTMP(2-) [periplasm]
   Genes: NAKBLPNE_00144 or NAKBLPNE_03055 or NAKBLPNE_03635 or NAKBLPNE_02922

209. O-Acetyl-L-serine transport via diffusion (extracellular to periplasm) (ACSERtex)
   O-acetyl-L-serine [extracellular space] <-> O-acetyl-L-serine [periplasm]
   Genes: NAKBLPNE_03635 or NAKBLPNE_02922 or NAKBLPNE_00144 or NAKBLPNE_03055

210. D-alanyl-D-alanine (DalaDala) transport via diffusion (extracellular to periplasm) (ALAALAtex)
   D-alanyl-D-alanine zwitterion [extracellular space] <-> D-alanyl-D-alanine zwitterion [periplasm]
   Genes: NAKBLPNE_00144 or NAKBLPNE_03055 or NAKBLPNE_03635 or NAKBLPNE_02922

211. Malate transport via diffusion (extracellular to periplasm) (MALtex)
   (S)-malate(2-) [extracellular space] <-> (S)-malate(2-) [periplasm]
   Genes: NAKBLPNE_00144 or NAKBLPNE_03055 or NAKBLPNE_03635 or NAKBLPNE_02922

212. nitrate transport via diffusion (extracellular to periplasm) (NO3tex)
   nitrate [extracellular space] <-> nitrate [periplasm]
   Genes: NAKBLPNE_03635 or NAKBLPNE_00144 or NAKBLPNE_03055 or NAKBLPNE_02922

213. ribose transport via diffusion (extracellular to periplasm) (RIBtex)
   D-ribofuranose [extracellular space] <-> D-ribofuranose [periplasm]
   Genes: NAKBLPNE_00144 or NAKBLPNE_03055 or NAKBLPNE_03635 or NAKBLPNE_02922

214. Thiamine transport via diffusion (extracellular to periplasm) (THMtex)
   thiamine(1+) [extracellular space] <-> thiamine(1+) [periplasm]
   Genes: NAKBLPNE_00144 or NAKBLPNE_03055 or NAKBLPNE_03635 or NAKBLPNE_02922

215. L-xylulose transport via diffusion (extracellular to periplasm) (XYLUtex)
   L-xylulose [extracellular space] <-> L-xylulose [periplasm]
   Genes: NAKBLPNE_00144 or NAKBLPNE_03055 or NAKBLPNE_03635 or NAKBLPNE_02922

216. Allose transport via diffusion (extracellular to periplasm) (ALLtex)
   aldehydo-D-allose [extracellular space] <-> aldehydo-D-allose [periplasm]
   Genes: NAKBLPNE_03055 or NAKBLPNE_00144 or NAKBLPNE_03635 or NAKBLPNE_02922

217. dihydroxyphenylacetaldehyde transport via diffusion (extracellular to periplasm) (34dhpactex)
   3,4-dihydroxyphenylacetaldehyde [extracellular space] <-> 3,4-dihydroxyphenylacetaldehyde [periplasm]
   Genes: NAKBLPNE_00144 or NAKBLPNE_03055 or NAKBLPNE_03635 or NAKBLPNE_02922

218. L-proline transport via diffusion (extracellular to periplasm) (PROtex)
   L-proline [extracellular space] <-> L-proline [periplasm]
   Genes: NAKBLPNE_03635 or NAKBLPNE_02922 or NAKBLPNE_00144 or NAKBLPNE_03055

219. guanosine transport via diffusion (extracellular to periplasm) (GSNtex)
   guanosine [extracellular space] <-> guanosine [periplasm]
   Genes: NAKBLPNE_00144 or NAKBLPNE_03055 or NAKBLPNE_03635 or NAKBLPNE_02922

220. D-sorbitol transport via diffusion (extracellular to periplasm) (SBTtex)
   D-glucitol [extracellular space] <-> D-glucitol [periplasm]
   Genes: NAKBLPNE_00144 or NAKBLPNE_03055 or NAKBLPNE_03635 or NAKBLPNE_02922

221. formate transport via diffusion (extracellular to periplasm) (FORtex)
   formate [extracellular space] <-> formate [periplasm]
   Genes: NAKBLPNE_00144 or NAKBLPNE_03055 or NAKBLPNE_03635 or NAKBLPNE_02922

222. alpha-ketoglutarate transport via diffusion (extracellular to periplasm) (AKGtex)
   2-oxoglutarate(2-) [extracellular space] <-> 2-oxoglutarate(2-) [periplasm]
   Genes: NAKBLPNE_00144 or NAKBLPNE_03055 or NAKBLPNE_03635 or NAKBLPNE_02922

223. allantoin transport via diffusion (extracellular to periplasm) (ALLTNtex)
   1-(5-hydroxy-2-oxo-2,3-dihydroimidazol-4-yl)urea [extracellular space] <-> 1-(5-hydroxy-2-oxo-2,3-dihydroimidazol-4-yl)urea [periplasm]
   Genes: NAKBLPNE_00144 or NAKBLPNE_03055 or NAKBLPNE_03635 or NAKBLPNE_02922

224. L-asparagine transport via diffusion (extracellular to periplasm) (ASNtex)
   L-asparagine [extracellular space] <-> L-asparagine [periplasm]
   Genes: NAKBLPNE_00144 or NAKBLPNE_03055 or NAKBLPNE_03635 or NAKBLPNE_02922

225. propanal transport via diffusion (extracellular to periplasm) (PPALtex)
   propanal [extracellular space] <-> propanal [periplasm]
   Genes: NAKBLPNE_00144 or NAKBLPNE_03055 or NAKBLPNE_03635 or NAKBLPNE_02922

226. calcium (Ca+2) transport via diffusion (extracellular to periplasm) (CA2tex), EC 3.6.3.8
   calcium(2+) [extracellular space] <-> calcium(2+) [periplasm]
   Genes: NAKBLPNE_00144 or NAKBLPNE_03055 or NAKBLPNE_03635 or NAKBLPNE_02922

227. copper (Cu+1) transport via diffusion (extracellular to periplasm) (CUtex)
   copper(1+) [extracellular space] <-> copper(1+) [periplasm]
   Genes: NAKBLPNE_00144 or NAKBLPNE_03055 or NAKBLPNE_03635 or NAKBLPNE_02922

228. (R)-Propane-1,2-diol transport via diffusion (extracellular to periplasm) (12PPDRtex)
   (R)-propane-1,2-diol [extracellular space] <-> (R)-propane-1,2-diol [periplasm]
   Genes: NAKBLPNE_00144 or NAKBLPNE_03055 or NAKBLPNE_03635 or NAKBLPNE_02922

229. L-Prolinylglycine transport via diffusion (extracellular to periplasm) (PROGLYtex)
   L-prolinylglycine zwitterion [extracellular space] <-> L-prolinylglycine zwitterion [periplasm]
   Genes: NAKBLPNE_00144 or NAKBLPNE_03055 or NAKBLPNE_03635 or NAKBLPNE_02922

230. fructose 6-phosphate transport via diffusion (extracellular to periplasm) (F6Ptex)
   beta-D-fructofuranose 6-phosphate(2-) [extracellular space] <-> beta-D-fructofuranose 6-phosphate(2-) [periplasm]
   Genes: NAKBLPNE_00144 or NAKBLPNE_03055 or NAKBLPNE_03635 or NAKBLPNE_02922

231. D-glucosamine 6-phosphate transport via diffusion (extracellular to periplasm) (GAMAN6Ptex)
   alpha-D-glucosamine 6-phosphate(1-) [extracellular space] <-> alpha-D-glucosamine 6-phosphate(1-) [periplasm]
   Genes: NAKBLPNE_00144 or NAKBLPNE_03055 or NAKBLPNE_03635 or NAKBLPNE_02922

232. L-Cysteinylglycine transport via diffusion (extracellular to periplasm) (CGLYtex)
   L-cysteinylglycine zwitterion [extracellular space] <-> L-cysteinylglycine zwitterion [periplasm]
   Genes: NAKBLPNE_00144 or NAKBLPNE_03055 or NAKBLPNE_03635 or NAKBLPNE_02922

233. glutathione (ox) transport via diffusion (extracellular to periplasm) (GTHOXtex)
   glutathione disulfide(2-) [extracellular space] <-> glutathione disulfide(2-) [periplasm]
   Genes: NAKBLPNE_00144 or NAKBLPNE_03055 or NAKBLPNE_03635 or NAKBLPNE_02922

234. glutathione transport via diffusion (extracellular to periplasm) (GTHRDtex)
   glutathionate(1-) [extracellular space] <-> glutathionate(1-) [periplasm]
   Genes: NAKBLPNE_00144 or NAKBLPNE_03055 or NAKBLPNE_03635 or NAKBLPNE_02922

235. L-galactonate transport via diffusion (extracellular to periplasm) (GALCTNLtex)
   L-galactonate [extracellular space] <-> L-galactonate [periplasm]
   Genes: NAKBLPNE_02922 or NAKBLPNE_03635 or NAKBLPNE_03055 or NAKBLPNE_00144

236. D-Malate transport via diffusion (extracellular to periplasm) (MALDtex)
   (R)-malate(2-) [extracellular space] <-> (R)-malate(2-) [periplasm]
   Genes: NAKBLPNE_03635 or NAKBLPNE_02922 or NAKBLPNE_00144 or NAKBLPNE_03055

237. Orotate transport via diffusion (extracellular to periplasm) (OROTtex)
   orotate [extracellular space] <-> orotate [periplasm]
   Genes: NAKBLPNE_03635 or NAKBLPNE_03055 or NAKBLPNE_02922 or NAKBLPNE_00144

238. 5-Dehydro-D-gluconate transport via diffusion (extracellular to periplasm) (5DGLCNtex)
   5-dehydro-D-gluconate [extracellular space] <-> 5-dehydro-D-gluconate [periplasm]
   Genes: NAKBLPNE_03635 or NAKBLPNE_00144 or NAKBLPNE_03055 or NAKBLPNE_02922

239. tungstate transport via diffusion (extracellular to periplasm) (TUNGStex)
   tungstate [extracellular space] <-> tungstate [periplasm]
   Genes: NAKBLPNE_03055 or NAKBLPNE_02922 or NAKBLPNE_03635 or NAKBLPNE_00144

240. 5-Methylthio-D-ribose transport via proton diffusion (extracellular to periplasm) (5MTRtex)
   S-methyl-5-thio-D-ribofuranose [extracellular space] <-> S-methyl-5-thio-D-ribofuranose [periplasm]
   Genes: NAKBLPNE_03635 or NAKBLPNE_03055 or NAKBLPNE_02922 or NAKBLPNE_00144

241. propionate transport via diffusion (PPAtex)
   propionate [extracellular space] <-> propionate [periplasm]
   Genes: NAKBLPNE_00144 or NAKBLPNE_03635 or NAKBLPNE_03055 or NAKBLPNE_02922

242. psicoselysine transporter via diffusion (extracellular) (PSCLYStex)
   psicosyllysine(1+) [extracellular space] <-> psicosyllysine(1+) [periplasm]
   Genes: NAKBLPNE_03055 or NAKBLPNE_02922 or NAKBLPNE_03635 or NAKBLPNE_00144

243. thymine transport via diffusion (extracellular to periplasm) (THYMtex)
   thymine [extracellular space] <-> thymine [periplasm]
   Genes: NAKBLPNE_00144 or NAKBLPNE_03635 or NAKBLPNE_02922 or NAKBLPNE_03055

244. L-alanyl-D-glutamate transport via diffusion (extracellular to periplasm) (LALADGLUtex)
   L-alanyl-D-glutamate(1-) [extracellular space] <-> L-alanyl-D-glutamate(1-) [periplasm]
   Genes: NAKBLPNE_02922 or NAKBLPNE_03635 or NAKBLPNE_00144 or NAKBLPNE_03055

245. 3-hydroxypropionate transport via diffusion (extracellular to periplasm) (3HPPtex)
   3-hydroxypropionate [extracellular space] <-> 3-hydroxypropionate [periplasm]
   Genes: NAKBLPNE_03635 or NAKBLPNE_03055 or NAKBLPNE_02922 or NAKBLPNE_00144

246. Minocycline transport via diffusion (extracellular to periplasm) (MINCYCtex)
   minocycline zwitterion [extracellular space] <-> minocycline zwitterion [periplasm]
   Genes: NAKBLPNE_03635 or NAKBLPNE_00144 or NAKBLPNE_03055 or NAKBLPNE_02922

247. Doxorubicin transport via diffusion (extracellular to periplasm) (DOXRBCNtex)
   doxorubicin [extracellular space] <-> doxorubicin [periplasm]
   Genes: NAKBLPNE_03055 or NAKBLPNE_02922 or NAKBLPNE_03635 or NAKBLPNE_00144

248. selenate transport via diffusion (extracellular to periplasm) (SELtex)
   selenate [extracellular space] <-> selenate [periplasm]
   Genes: NAKBLPNE_03635 or NAKBLPNE_03055 or NAKBLPNE_02922 or NAKBLPNE_00144

249. Methanol transport via diffusion (extracellular to periplasm) (MEOHtex)
   methanol [extracellular space] <-> methanol [periplasm]
   Genes: NAKBLPNE_03055 or NAKBLPNE_03635 or NAKBLPNE_02922 or NAKBLPNE_00144

250. Tetracycline transport via diffusion (extracellular to periplasm) (TTRCYCtex)
   tetracycline zwitterion [extracellular space] <-> tetracycline zwitterion [periplasm]
   Genes: NAKBLPNE_03055 or NAKBLPNE_00144 or NAKBLPNE_03635 or NAKBLPNE_02922

251. Chloramphenicol transport via diffusion (extracellular to periplasm) (CMtex)
   chloramphenicol [extracellular space] <-> chloramphenicol [periplasm]
   Genes: NAKBLPNE_02922 or NAKBLPNE_03055 or NAKBLPNE_03635 or NAKBLPNE_00144

252. L-alanyl-L-glutamate transport via diffusion (extracellular to periplasm) (LALALGLUtex)
   L-alanyl-L-glutamate(1-) [extracellular space] <-> L-alanyl-L-glutamate(1-) [periplasm]
   Genes: NAKBLPNE_03635 or NAKBLPNE_00144 or NAKBLPNE_03055 or NAKBLPNE_02922

253. selenite transport via diffusion (extracellular to periplasm) (SLNTtex)
   selenite(2-) [extracellular space] <-> selenite(2-) [periplasm]
   Genes: NAKBLPNE_03635 or NAKBLPNE_03055 or NAKBLPNE_02922 or NAKBLPNE_00144

254. D-tartrate transport via diffusion (extracellular to periplasm) (TARTRDtex)
   D-tartrate(2-) [extracellular space] <-> D-tartrate(2-) [periplasm]
   Genes: NAKBLPNE_03635 or NAKBLPNE_02922 or NAKBLPNE_00144 or NAKBLPNE_03055

255. Biotin transport via diffusion (extracellular to periplasm) (BTNtex)
   biotinate [extracellular space] <-> biotinate [periplasm]
   Genes: NAKBLPNE_02922 or NAKBLPNE_03635 or NAKBLPNE_00144 or NAKBLPNE_03055

256. arbutin transport via diffusion (extracellular to periplasm) (ARBTtex)
   hydroquinone O-beta-D-glucopyranoside [extracellular space] -> hydroquinone O-beta-D-glucopyranoside [periplasm]
   Genes: NAKBLPNE_02922 or NAKBLPNE_03055 or NAKBLPNE_03635 or NAKBLPNE_00144

257. pyridoxal transport via diffusion (extracellular) (PYDXtex)
   pyridoxal [extracellular space] <-> pyridoxal [periplasm]
   Genes: NAKBLPNE_02922 or NAKBLPNE_03055 or NAKBLPNE_03635 or NAKBLPNE_00144

258. pyridoxine transport via diffusion (extracellular) (PYDXNtex)
   pyridoxine [extracellular space] <-> pyridoxine [periplasm]
   Genes: NAKBLPNE_02922 or NAKBLPNE_03055 or NAKBLPNE_03635 or NAKBLPNE_00144

259. D-xylonate transport via diffusion (extracellular) (DXYLONtex)
   D-xylonate [extracellular space] <-> D-xylonate [periplasm]
   Genes: NAKBLPNE_03635 or NAKBLPNE_03055 or NAKBLPNE_02922

260. pyridoxamine transport via diffusion (extracellular) (PYDAMtex)
   pyridoxaminium(1+) [extracellular space] <-> pyridoxaminium(1+) [periplasm]
   Genes: NAKBLPNE_02922 or NAKBLPNE_03055 or NAKBLPNE_03635 or NAKBLPNE_00144

261. Pseudouridine transport via diffusion (extracellular to periplasm) (PSURItex)
   pseudouridine [extracellular space] <-> pseudouridine [periplasm]
   Genes: NAKBLPNE_03055 or NAKBLPNE_03635 or NAKBLPNE_02922 or NAKBLPNE_00144

262. chitobiose transport via diffusion (extracellular to periplasm) (CHTBStex)
   N,N'-diacetylchitobiose [extracellular space] <-> N,N'-diacetylchitobiose [periplasm]
   Genes: NAKBLPNE_02922 or NAKBLPNE_03055 or NAKBLPNE_03635 or NAKBLPNE_00144 or NAKBLPNE_04964

263. D-carnitine transport via diffusion (extracellular to periplasm) (CRNDtex)
   (S)-carnitine [extracellular space] <-> (S)-carnitine [periplasm]
   Genes: NAKBLPNE_03635 or NAKBLPNE_02922 or NAKBLPNE_00144 or NAKBLPNE_03055

264. Cellobiose transport via diffusion (extracellular to periplasm) (CLBtex)
   cellobiose [extracellular space] <-> cellobiose [periplasm]
   Genes: NAKBLPNE_00144 or NAKBLPNE_03635 or NAKBLPNE_03055 or NAKBLPNE_02922

265. uric acid transport (URATEtex)
   7H-purine-2,6,8-triol [extracellular space] <-> 7H-purine-2,6,8-triol [periplasm]
   Genes: NAKBLPNE_02922 or NAKBLPNE_00144 or NAKBLPNE_03055 or NAKBLPNE_03635

266. Fluoride transport via diffusion (Ftex)
   fluoride [periplasm] <-> fluoride [extracellular space]
   Genes: NAKBLPNE_00144 or NAKBLPNE_03055 or NAKBLPNE_02922 or NAKBLPNE_03635

267. L cystine transport via diffusion extracellular to periplasm (CYSItex)
   L-cystine [extracellular space] <-> L-cystine [periplasm]
   Genes: NAKBLPNE_03055 or NAKBLPNE_00144 or NAKBLPNE_03635 or NAKBLPNE_02922

268. Quinate transport via diffusion (extracellular to periplasm) (QUIN2tex)
   (-)-quinic acid [extracellular space] <-> (-)-quinic acid [periplasm]
   Genes: NAKBLPNE_02922 or NAKBLPNE_03635 or NAKBLPNE_00144 or NAKBLPNE_03055